L-alanine biosynthesis I in an organism or community that the file does not name
Subsystem of DP (cumbof/muODE), a genome-scale metabolic model of an organism or community that the file does not name. It holds 4 reactions and 2 genes.

1. L-Leucine:2-oxoglutarate aminotransferase (rxn00806_c0), EC 2.6.1.42
   2-Oxoglutarate + L-Leucine <-> L-Glutamate + 4MOP  (cytosol)
   Genes: DS996359_1_534
   KEGG R01090; MetaNetX MNXR96229

2. L-Valine:2-oxoglutarate aminotransferase (rxn00903_c0), EC 2.6.1.42
   2-Oxoglutarate + L-Valine <-> L-Glutamate + 3-Methyl-2-oxobutanoate  (cytosol)
   Genes: DS996359_1_534
   KEGG R01214; MetaNetX MNXR96230

3. L-Isoleucine:2-oxoglutarate aminotransferase (rxn01575_c0), EC 2.6.1.42
   2-Oxoglutarate + L-Isoleucine <-> L-Glutamate + 3MOP  (cytosol)
   Genes: DS996359_1_534
   KEGG R02199; MetaNetX MNXR96228

4. L-Valine:pyruvate aminotransferase (rxn00904_c0), EC 2.6.1.66
   Pyruvate + L-Valine <-> L-Alanine + 3-Methyl-2-oxobutanoate  (cytosol)
   Genes: DS996355_1_164
   KEGG R01215; MetaNetX MNXR105217